Pathway: Lysine degradation - Staphylococcus epidermidis SEI
KEGG pathway seps00310
Organism: Staphylococcus epidermidis SEI (Prokaryotes > Bacteria > Bacilli > Staphylococcus)
Genes are placed on KEGG's reference pathway by orthology. The organism may not use every step.
Class: Metabolism > Amino acid metabolism

Reactions:
  Acetoacetyl-CoA => Acetyl-CoA. 2 Acetyl-CoA <=> CoA + Acetoacetyl-CoA (R00238, EC 2.3.1.9). Catalysed by acetyl-CoA C-acetyltransferase: DP17_1435, DP17_1651.
  [Dihydrolipoyllysine-residue succinyltransferase] S-glutaryldihydrolipoyllysine => Glutaryl-CoA. Glutaryl-CoA + Enzyme N6-(dihydrolipoyl)lysine <=> CoA + [Dihydrolipoyllysine-residue succinyltransferase] S-glutaryldihydrolipoyllysine (R02571, EC 2.3.1.61). Catalysed by 2-oxoglutarate dehydrogenase E2 component (dihydrolipoamide succinyltransferase): sucB (DP17_65).
  Enzyme N6-(dihydrolipoyl)lysine => Enzyme N6-(lipoyl)lysine. Enzyme N6-(dihydrolipoyl)lysine + NAD+ <=> Enzyme N6-(lipoyl)lysine + NADH + H+ (R07618, EC 1.8.1.4). Catalysed by dihydrolipoyl dehydrogenase: lpdA (DP17_1217), lpdA (DP17_158), lpdA (DP17_2127).
  D-Lysine <=> 6-Amino-2-oxohexanoate. D-Lysine + 2-Oxo acid <=> 6-Amino-2-oxohexanoate + D-Amino acid (R02851, EC 2.6.1.21). Catalysed by D-alanine transaminase: dat (DP17_374).
  4-Trimethylammoniobutanal => 4-Trimethylammoniobutanoate. 4-Trimethylammoniobutanal + NAD+ + H2O <=> 4-Trimethylammoniobutanoate + NADH + H+ (R03283, EC 1.2.1.3). Catalysed by aldehyde dehydrogenase (NAD+): DP17_1013, DP17_664.
